One subsystem of SRR9221938.asm1 (Gibbons-Lab/2021_microbiome_course_data), a genome-scale metabolic model of an organism or community that the file does not name: 14 reactions and 18 genes.
The model file names no subsystems; reactions are grouped by the subsystem or pathway that their identifiers have in BiGG, VMH, KEGG or MetaCyc, so a group may be only a fragment of its pathway.

1. Glucose 6-phosphate dehydrogenase, EC 1.1.1.363, 1.1.1.49
   D-Glucose 6-phosphate + NADP+ <=> 6-phospho-D-glucono-1,5-lactone + H+ + NADPH  (cytosol)
   Rhea 15841, 15842; KEGG R00835; MetaNetX MNXR99907

2. 6-phosphogluconolactonase, EC 3.1.1.31
   6-phospho-D-glucono-1,5-lactone + H2O => 6-Phospho-D-gluconate + H+  (cytosol)
   Genes: k141_53_51
   Rhea 12556, 12557; KEGG R02035; MetaNetX MNXR102539

3. 6-phosphogluconate dehydratase, EC 4.2.1.12
   6-Phospho-D-gluconate => 2-Dehydro-3-deoxy-D-gluconate 6-phosphate + H2O  (cytosol)
   Genes: k141_141_37 or k141_180_4
   Rhea 17277, 17278; KEGG R02036; MetaNetX MNXR97898

4. 2-dehydro-3-deoxy-phosphogluconate aldolase, EC 4.1.2.14, 4.1.2.55
   2-Dehydro-3-deoxy-D-gluconate 6-phosphate => Glyceraldehyde 3-phosphate + Pyruvate  (cytosol)
   Genes: k141_107_4 or k141_204_27 or k141_204_52
   Rhea 17089, 17090; KEGG R05605; MetaNetX MNXR97897

5. Transketolase, EC 2.2.1.1
   Alpha-D-Ribose 5-phosphate + D-Xylulose 5-phosphate <=> Glyceraldehyde 3-phosphate + Sedoheptulose 7-phosphate  (cytosol)
   Genes: k141_15_21 or k141_15_22 or (k141_15_21 and k141_15_22)
   MetaNetX MNXR104868

6. Transketolase, EC 2.2.1.1
   D-Erythrose 4-phosphate + D-Xylulose 5-phosphate <=> D-Fructose 6-phosphate + Glyceraldehyde 3-phosphate  (cytosol)
   Genes: k141_15_21 or k141_15_22 or (k141_15_21 and k141_15_22)
   Rhea 27626, 27627; KEGG R01830; MetaNetX MNXR104869

7. Phosphofructokinase (s7p), EC 2.7.1.11
   ATP + Sedoheptulose 7-phosphate => ADP + H+ + Sedoheptulose 1,7-bisphosphate  (cytosol)
   Genes: k141_167_117 or k141_167_119
   Rhea 31443, 31444; KEGG R01843; MetaNetX MNXR102510

8. Sedoheptulose 1,7-bisphosphate D-glyceraldehyde-3-phosphate-lyase, EC 4.1.2.13
   Sedoheptulose 1,7-bisphosphate <=> Dihydroxyacetone phosphate + D-Erythrose 4-phosphate  (cytosol)
   Genes: k141_167_116 or k141_247_4
   Rhea 30167, 30168; KEGG R01829; MetaNetX MNXR99461

9. Sedoheptulose-bisphosphatase, EC 3.1.3.11, 3.1.3.37
   H2O + Sedoheptulose 1,7-bisphosphate => Phosphate + Sedoheptulose 7-phosphate  (cytosol)
   Genes: k141_15_11
   Rhea 17461, 17462; KEGG R01845; MetaNetX MNXR104279

10. Phosphogluconate dehydrogenase, EC 1.1.1.351, 1.1.1.44
   6-Phospho-D-gluconate + NADP+ => CO2 + NADPH + D-Ribulose 5-phosphate  (cytosol)
   Genes: k141_79_12
   Rhea 10116, 10117; KEGG R01528; MetaNetX MNXR100389

11. Ribulose 5-phosphate 3-epimerase, EC 5.1.3.1
   D-Ribulose 5-phosphate <=> D-Xylulose 5-phosphate  (cytosol)
   Genes: k141_141_46
   Rhea 13677, 13678; KEGG R01529; MetaNetX MNXR104083

12. Phosphoketolase (xylulose-5-phosphate utilizing)
   Phosphate + D-Xylulose 5-phosphate => Acetyl phosphate + Glyceraldehyde 3-phosphate + H2O  (cytosol)
   Genes: k141_175_13

13. Ribose-5-phosphate isomerase, EC 5.3.1.6
   Alpha-D-Ribose 5-phosphate <=> D-Ribulose 5-phosphate  (cytosol)
   Genes: k141_124_21
   MetaNetX MNXR104084

14. Glucose 6 phosphate isomerase, EC 5.1.3.15, 5.3.1.9
   D-Glucose 6-phosphate <=> Beta D glucose 6 phosphate  (cytosol)
   Genes: k141_213_14
   MetaNetX MNXR99909

Subsystem: Pentose phosphate pathway